AGORA2 Staphylococcus aureus M0060, a genome-scale metabolic model of Staphylococcus aureus M0060: subsystems with one or two reactions

Polycyclic aromatic hydrocarbon degradation
1. Salicylate hydroxylase (EC 1.14.13.1) (1H2NPTH)
   1-Hydroxy-2-naphthoate + 2 H+ + NADH + O2 => 1,2-Naphthalenediol + CO2 + H2O + NAD+  (cytosol)
   Genes: UEY_RS04965
2. salicylate,NADH:oxygen oxidoreductase (1-hydroxylating, decarboxylating) (SALCACD), EC 1.14.13.1
   H+ + NADH + O2 + Salicylic acid, o-Hydroxybenzoic acid => Catechol + CO2 + H2O + NAD+  (cytosol)
   Genes: UEY_RS04965

Benzoate degradation
1. 4-oxalocrotonate tautomerase (2HMCOXT), EC 5.3.2.6
   2-Hydroxymuconate <=> 4-Oxalocrotonate  (cytosol)
   Genes: UEY_RS14480

Vitamin B6 metabolism
1. 4-Hydroxy-L-threonine synthase (4HTHRS), EC 4.2.3.1
   H2O + O-Phospho-4-hydroxy-L-threonine => 4-Hydroxy-L-threonine + phosphate  (cytosol)
   Genes: UEY_RS14320
2. Pyridoxine biosynthesis glutamine amidotransferase (PLPS), EC 2.4.2.-
   Glyceraldehyde 3-phosphate + L-glutamine + D-ribulose 5-phosphate(2-) => L-glutamate + 3 H2O + H+ + phosphate + Pyridoxal 5-phosphate  (cytosol)
   Genes: UEY_RS09410 or UEY_RS09405

Aminobenzoate degradation
1. 4-Nitrophenyl phosphate phosphohydrolase (4NTPPH2), EC 3.1.3.1, 3.1.3.2, 3.1.3.41
   4-nitrophenyl phosphate(2-) + H2O => H+ + phosphate + 4-Hydroxynitrobenzene, p-Nitrophenol  (cytosol)
   Genes: UEY_RS06545
2. Acylamide aminohydrolase (BZAMAH), EC 3.5.1.4
   Benzamide + H2O => benzoate + Ammonium  (cytosol)
   Genes: UEY_RS12535

Methane metabolism
1. D-arabino-3-Hexulose 6-phosphate formaldehyde-lyase (AB6P3HXLL), EC 4.1.2.43
   formaldehyde + D-ribulose 5-phosphate(2-) <=> D-arabino-6-Phospho-hex-3-ulose  (cytosol)
   Genes: UEY_RS09660
2. 6-phospho-3-hexuloisomerase (6P3HXI), EC 5.3.1.27
   D-arabino-6-Phospho-hex-3-ulose <=> D-Fructose 6-phosphate  (cytosol)
   Genes: UEY_RS09665

Oxidative phosphorylation
1. Cytochrome Cbb3 oxidase (Ubiquinol) (CCOuq), EC 1.10.3.10
   4 H+ [cytosol] + 0.5 O2 [cytosol] + Ubiquinol-8 [cytosol] => H2O [cytosol] + 4 H+ [extracellular space] + Ubiquinone-8 [cytosol]
   Genes: 1157008.3.1556_10.peg or 1157008.3.1557_9.peg or 1157008.3.1558_11.peg or 1157008.3.1559_12.peg
2. Inorganic Diphosphatase (PPA), EC 3.6.1.1
   H2O + Diphosphate => H+ + 2 phosphate  (cytosol)
   Genes: UEY_RS17575

tRNA Charging
1. glutamyl-tRNA reductase (GLUTRR), EC 1.2.1.70
   L-Glutamyl-tRNA(Glu) + H+ + NADPH => L-Glutamate 1-semialdehyde + NADP+ + tRNA (Glu)  (cytosol)
   Genes: UEY_RS16110
2. Glutamyl-tRNA synthetase (GLUTRS), EC 6.1.1.17
   ATP + L-glutamate + tRNA (Glu) => AMP + L-Glutamyl-tRNA(Glu) + Diphosphate  (cytosol)
   Genes: UEY_RS09450

Miscellaneous
1. Carboxylic Acid Dissociation (H2CO3D), EC 4.2.1.1
   CO2 + H2O <=> H+ + Bicarbonate  (cytosol)

Selenoamino acid metabolism
1. Cystathionine Gamma-Lyase (HMR_7137), EC 4.4.1.1
   H2O + selenomethionine <=> 2-Oxobutanoate + Methaneselenol + Ammonium  (cytosol)
   Genes: 1157008.3.986.peg

Biosynthesis of siderophore group nonribosomal peptides
1. isochorismatase (ICHORT), EC 3.3.2.1
   H2O + Isochorismate => 2,3-Dihydro-2,3-dihydroxybenzoate + Pyruvate  (cytosol)
   Genes: UEY_RS06635

Nitrogen metabolism
1. nitric oxide dioxygenase (NODOx), EC 1.14.12.17
   NADH + 2 Nitric oxide + 2 O2 => H+ + NAD+ + 2 Nitrate  (cytosol)
   Genes: 1157008.3.790_88.peg
2. nitric oxide dioxygenase (NODOy), EC 1.14.12.17
   NADPH + 2 Nitric oxide + 2 O2 => H+ + NADP+ + 2 Nitrate  (cytosol)
   Genes: 1157008.3.790_88.peg

Lipoate metabolism
1. RE1944 (RE1944C), EC 2.3.1.65
   ATP + Lipoate <=> lipoyl-AMP(1-) + Diphosphate  (cytosol)
   Genes: UEY_RS08495 or UEY_RS11830

Sulfur metabolism
1. sulfite reductase (NADPH2) (SULRi), EC 1.8.1.2
   5 H+ + 3 NADPH + Sulfite => 3 H2O + Hydrogen sulfide + 3 NADP+  (cytosol)
   Genes: 1157008.3.471_15.peg
2. Thioredoxin reductase (EC 1.8.1.9) (TRDRr)
   H+ + NADPH + Oxidized thioredoxin <=> NADP+ + Reduced thioredoxin  (cytosol)
   Genes: UEY_RS10615 or UEY_RS15040 or UEY_RS05300

Others
1. Peptide-methionine thioredoxin-disulfide S-oxidoreductase (TRDOXOX)
   H2O + Peptide-L-methionine + Oxidized thioredoxin <=> Peptide-L-methionine (R)-S-oxide + Reduced thioredoxin  (cytosol)
   Genes: UEY_RS14775